One subsystem of AGORA2 Enterococcus faecium UAA210, a genome-scale metabolic model of Enterococcus faecium UAA210, version 2.01: 112 reactions and 20 genes.

reaction | equation | compartment | EC | gene rule | PMID
14-methyl-hexa-decanoyl-ACP[acyl-carrier-protein] transferase | 14-methyl-hexa-decanoyl-ACP + CoA <-> acyl carrier protein + fa12coa,Anteiso-C17:0 CoA Anteisoheptadecanoyl-CoA | cytosol | 2.3.1.180 | UE9_RS09675 | -
2-methylbutanoyl-CoA[acyl-carrier-protein] transferase | 2-methylbutanoyl-CoA(4-) + acyl carrier protein <-> 2-methylbutanoyl-ACP,2-methylbutyryl-ACP + CoA | cytosol | 2.3.1.180 | UE9_RS09675 | -
12-methyl-tetra-decanoyl-ACP[acyl-carrier-protein] transferase | 12-methyl-tetra-decanoyl-ACP + CoA <-> acyl carrier protein + fa4coa,Anteiso-C15:0 CoA Anteisopentadecanoyl-CoA | cytosol | 2.3.1.180 | UE9_RS09675 | -
2-methylpropionyl-CoA[acyl-carrier-protein] transferase | acyl carrier protein + isobutyryl-CoA(4-) <-> 2-methylpropionyl-ACP,isobutyryl-ACP + CoA | cytosol | 2.3.1.180 | UE9_RS09675 | -
14-methyl-pentadecanoyl-ACP[acyl-carrier-protein] transferase | 14-methyl-pentadecanoyl-ACP + CoA <-> acyl carrier protein + fa6coa,Iso-C16:0 CoA Isohexadecanoyl-CoA | cytosol | 2.3.1.180 | UE9_RS09675 | -
15-methyl-hexa-decanoyl-ACP[acyl-carrier-protein] transferase | 15-methyl-hexa-decanoyl-ACP + CoA <-> acyl carrier protein + fa11coa, Iso-C17:0 CoA Isoheptadecanoyl-CoA | cytosol | 2.3.1.180 | UE9_RS09675 | -
13-methyl-tetra-decanoyl-ACP[acyl-carrier-protein] transferase | 13-methyl-tetra-decanoyl-ACP + CoA <-> acyl carrier protein + fa3coa,Iso-C15:0 CoA Isopentadecanoyl-CoA | cytosol | 2.3.1.180 | UE9_RS09675 | -
12-methyl-tridecanoyl-ACP[acyl-carrier-protein] transferase | 12-methyl-tridecanoyl-ACP + CoA <-> acyl carrier protein + fa1coa,Iso-C14:0 CoA Isotetradecanoyl-CoA | cytosol | 2.3.1.180 | UE9_RS09675 | -
3-methylbutanoyl-CoA[acyl-carrier-protein] transferase | acyl carrier protein + Isovaleryl-CoA <-> 3-methylbutanoyl-ACP,isovaleryl-ACP + CoA | cytosol | 2.3.1.180 | UE9_RS09675 | -
hexadecanoyl-ACP[acyl-carrier-protein] transferase | CoA + Palmitoyl-ACP (n-C16:0ACP) <-> acyl carrier protein + Palmitoyl-CoA (n-C16:0CoA) | cytosol | 2.3.1.180 | UE9_RS09675 | -
stearyl-ACP[acyl-carrier-protein] transferase | CoA + Octadecanoyl-ACP (n-C18:0ACP) <-> acyl carrier protein + Stearoyl-CoA (n-C18:0CoA) | cytosol | 2.3.1.180 | UE9_RS09675 | -
tetradecanoyl-ACP[acyl-carrier-protein] transferase | CoA + Myristoyl-ACP (n-C14:0ACP) <-> acyl carrier protein + Tetradecanoyl-CoA (n-C14:0CoA) | cytosol | 2.3.1.180 | UE9_RS09675 | -
myristoyl-1-acylglycerol-3-phosphate O-acyltransferase | 1-tetradecanoyl-sn-glycerol 3-phosphate + Tetradecanoyl-CoA (n-C14:0CoA) -> CoA + 1,2-ditetradecanoyl-sn-glycerol 3-phosphate | cytosol | 2.3.1.51 | UE9_RS05340 | -
CDP-diacylglycerol synthetase (n-C14:0) | CTP + H+ + 1,2-ditetradecanoyl-sn-glycerol 3-phosphate -> CDP-1,2-ditetradecanoylglycerol + Diphosphate | cytosol | 2.7.7.41 | UE9_RS12580 | -
Phosphatidylglycerol synthase (n-C14:0) | CDP-1,2-ditetradecanoylglycerol + Glycerol 3-phosphate -> CMP + H+ + Phosphatidylglycerophosphate (ditetradecanoyl, n-C14:0) | cytosol | 2.7.8.5 | UE9_RS07160 or UE9_RS05810 | -
stearoyl-1-acylglycerol-3-phosphate O-acyltransferase | 1-octadecanoyl-sn-glycerol 3-phosphate + Stearoyl-CoA (n-C18:0CoA) -> CoA + 1,2-dioctadecanoyl-sn-glycerol 3-phosphate | cytosol | 2.3.1.51 | UE9_RS05340 | -
CDP-diacylglycerol synthetase (n-C18:0) | CTP + H+ + 1,2-dioctadecanoyl-sn-glycerol 3-phosphate -> CDP-1,2-dioctadecanoylglycerol + Diphosphate | cytosol | 2.7.7.41 | UE9_RS12580 | -
Phosphatidylglycerol synthase (n-C18:0) | CDP-1,2-dioctadecanoylglycerol + Glycerol 3-phosphate -> CMP + H+ + Phosphatidylglycerophosphate (dioctadecanoyl, n-C18:0) | cytosol | 2.7.8.5 | UE9_RS05810 or UE9_RS07160 | -
phosphatidylglycerol phosphate phosphatase (n-C18:0) | H2O + Phosphatidylglycerophosphate (dioctadecanoyl, n-C18:0) -> Phosphatidylglycerol (dioctadecanoyl, n-C18:0) + phosphate | cytosol | 3.1.3.27 | - | -
stearoyl-cardiolipin synthase | 2 Phosphatidylglycerol (dioctadecanoyl, n-C18:0) <-> cardiolipin (tetraoctadecanoyl, n-C18:0) + Glycerol | cytosol | 2.7.8.- | UE9_RS11610 or UE9_RS13715 | -
myristoyl-cardiolipin synthase | 2 Phosphatidylglycerol (ditetradecanoyl, n-C14:0) <-> cardiolipin (tetratetradecanoyl, n-C14:0) + Glycerol | cytosol | 2.7.8.- | UE9_RS11610 or UE9_RS13715 | -
palmitoyl-cardiolipin synthase | 2 Phosphatidylglycerol (dihexadecanoyl, n-C16:0) <-> cardiolipin (tetrahexadecanoyl, n-C16:0) + Glycerol | cytosol | 2.7.8.- | UE9_RS11610 or UE9_RS13715 | -
anteisopentadecanoyl-cardiolipin synthase | 2 Phosphatidylglycerol (12-methyl-tetradecanoyl, anteiso-C15) <-> cardiolipin (12-methyl-tetradecanoyl, anteiso-C15) + Glycerol | cytosol | 2.7.8.- | UE9_RS13715 or UE9_RS11610 | -
anteisoheptadecanoyl-cardiolipin synthase | 2 Phosphatidylglycerol (14-methyl-hexadecanoyl, anteiso-C17) <-> cardiolipin (14-methyl-hexadecanoyl, anteiso-C17) + Glycerol | cytosol | 2.7.8.- | UE9_RS13715 or UE9_RS11610 | -
isotetradecanoyl-cardiolipin synthase | 2 Phosphatidylglycerol (12-methyltridecanoyl, iso-C14) <-> cardiolipin (12-methyl-tridecanoyl, iso-C14) + Glycerol | cytosol | 2.7.8.- | UE9_RS13715 or UE9_RS11610 | -
isopentadecanoyl-cardiolipin synthase | 2 Phosphatidylglycerol (13-methyltetradecanoyl, iso-C15) <-> cardiolipin (13-methyl-tetradecanoyl, iso-C15) + Glycerol | cytosol | 2.7.8.- | UE9_RS13715 or UE9_RS11610 | -
isohexadecanoyl-cardiolipin synthase | 2 Phosphatidylglycerol (14-methylpentadecanoyl, iso-C16) <-> cardiolipin (14-methyl-pentadecanoyl, iso-C16) + Glycerol | cytosol | 2.7.8.- | UE9_RS11610 or UE9_RS13715 | -
isoheptadecanoyl-cardiolipin synthase | 2 Phosphatidylglycerol (15-methyl-hexadecanoyl, iso-C17) <-> cardiolipin (15-methyl-hexadecanoyl, iso-C17) + Glycerol | cytosol | 2.7.8.- | UE9_RS11610 or UE9_RS13715 | -
Glycerol dehydrogenase | Glycerol + NAD+ -> glycerone + H+ + NADH | cytosol | 1.1.1.6 | UE9_RS07925 or UE9_RS15955 | -
Glycerol Kinase | ATP + Glycerol -> ADP + Glycerol 3-phosphate + H+ | cytosol | 2.7.1.30 | UE9_RS07140 | -
glycerol-3-phosphate acyltransferase (C12:0) | Dodecanoyl-ACP (n-C12:0ACP) + Glycerol 3-phosphate -> 1-acyl-sn-glycerol 3-phosphate(2-) + acyl carrier protein | cytosol | 2.3.1.15 | UE9_RS11265 and UE9_RS03925 | -
1-tetradecanoyl-sn-glycerol 3-phosphate O-acyltransferase (n-C12:0) | 1-acyl-sn-glycerol 3-phosphate(2-) + Dodecanoyl-ACP (n-C12:0ACP) -> acyl carrier protein + 1,2-didodecanoyl-sn-glycerol 3-phosphate | cytosol | 2.3.1.51 | UE9_RS05340 | -
CDP-diacylglycerol synthetase (n-C12:0) | CTP + H+ + 1,2-didodecanoyl-sn-glycerol 3-phosphate -> CDP-1,2-didodecanoylglycerol + Diphosphate | cytosol | 2.7.7.41 | UE9_RS12580 | -
Phosphatidylglycerol synthase (n-C12:0) | CDP-1,2-didodecanoylglycerol + Glycerol 3-phosphate -> CMP + H+ + Phosphatidylglycerophosphate (didodecanoyl, n-C12:0) | cytosol | 2.7.8.5 | UE9_RS07160 or UE9_RS05810 | -
glycerol-3-phosphate acyltransferase (C14:0) | Glycerol 3-phosphate + Myristoyl-ACP (n-C14:0ACP) -> 1-tetradecanoyl-sn-glycerol 3-phosphate + acyl carrier protein | cytosol | 2.3.1.15 | UE9_RS03925 and UE9_RS11265 | -
1-tetradecanoyl-sn-glycerol 3-phosphate O-acyltransferase (n-C14:0) | 1-tetradecanoyl-sn-glycerol 3-phosphate + Myristoyl-ACP (n-C14:0ACP) -> acyl carrier protein + 1,2-ditetradecanoyl-sn-glycerol 3-phosphate | cytosol | 2.3.1.51 | UE9_RS05340 | -
glycerol-3-phosphate acyltransferase (C14:1) | Glycerol 3-phosphate + cis-tetradec-7-enoyl-[acyl-carrier protein] (n-C14:1) -> 1-tetradec-7-enoyl-sn-glycerol 3-phosphate + acyl carrier protein | cytosol | 2.3.1.15 | UE9_RS11265 and UE9_RS03925 | -
1-tetradec-7-enoyl-sn-glycerol 3-phosphate O-acyltransferase (n-C14:1) | 1-tetradec-7-enoyl-sn-glycerol 3-phosphate + cis-tetradec-7-enoyl-[acyl-carrier protein] (n-C14:1) -> acyl carrier protein + 1,2-ditetradec-7-enoyl-sn-glycerol 3-phosphate | cytosol | 2.3.1.51 | UE9_RS05340 | -
CDP-diacylglycerol synthetase (n-C14:1) | CTP + H+ + 1,2-ditetradec-7-enoyl-sn-glycerol 3-phosphate -> CDP-1,2-ditetradec-7-enoylglycerol + Diphosphate | cytosol | 2.7.7.41 | UE9_RS12580 | -
Phosphatidylglycerol synthase (n-C14:1) | CDP-1,2-ditetradec-7-enoylglycerol + Glycerol 3-phosphate -> CMP + H+ + Phosphatidylglycerophosphate (ditetradec-7-enoyl, n-C14:1) | cytosol | 2.7.8.5 | UE9_RS07160 or UE9_RS05810 | -
glycerol-3-phosphate acyltransferase (C16:0) | Glycerol 3-phosphate + Palmitoyl-ACP (n-C16:0ACP) -> 1-hexadecanoyl-sn-glycerol 3-phosphate + acyl carrier protein | cytosol | 2.3.1.15 | UE9_RS03925 and UE9_RS11265 | -
palmitoyl-1-acylglycerol-3-phosphate O-acyltransferase | 1-hexadecanoyl-sn-glycerol 3-phosphate + Palmitoyl-CoA (n-C16:0CoA) -> CoA + 1,2-dihexadecanoyl-sn-glycerol 3-phosphate | cytosol | 2.3.1.51 | UE9_RS05340 | -
CDP-diacylglycerol synthetase (n-C16:0) | CTP + H+ + 1,2-dihexadecanoyl-sn-glycerol 3-phosphate -> CDP-1,2-dihexadecanoylglycerol + Diphosphate | cytosol | 2.7.7.41 | UE9_RS12580 | -
Phosphatidylglycerol synthase (n-C16:0) | CDP-1,2-dihexadecanoylglycerol + Glycerol 3-phosphate -> CMP + H+ + Phosphatidylglycerophosphate (dihexadecanoyl, n-C16:0) | cytosol | 2.7.8.5 | UE9_RS07160 or UE9_RS05810 | -
1-hexadecanoyl-sn-glycerol 3-phosphate O-acyltransferase (n-C16:0) | 1-hexadecanoyl-sn-glycerol 3-phosphate + Palmitoyl-ACP (n-C16:0ACP) -> acyl carrier protein + 1,2-dihexadecanoyl-sn-glycerol 3-phosphate | cytosol | 2.3.1.51 | UE9_RS05340 | -
glycerol-3-phosphate acyltransferase (C16:1) | Glycerol 3-phosphate + cis-hexadec-9-enoyl-[acyl-carrier protein] (n-C16:1) -> 1-hexadec-9-enoyl-sn-glycerol 3-phosphate + acyl carrier protein | cytosol | 2.3.1.15 | UE9_RS11265 and UE9_RS03925 | -
1-hexadec-7-enoyl-sn-glycerol 3-phosphate O-acyltransferase (n-C16:1) | 1-hexadec-9-enoyl-sn-glycerol 3-phosphate + cis-hexadec-9-enoyl-[acyl-carrier protein] (n-C16:1) -> acyl carrier protein + 1,2-dihexadec-9-enoyl-sn-glycerol 3-phosphate | cytosol | 2.3.1.51 | UE9_RS05340 | -
CDP-diacylglycerol synthetase (n-C16:1) | CTP + H+ + 1,2-dihexadec-9-enoyl-sn-glycerol 3-phosphate -> CDP-1,2-dihexadec-9-enoylglycerol + Diphosphate | cytosol | 2.7.7.41 | UE9_RS12580 | -
Phosphatidylglycerol synthase (n-C16:1) | CDP-1,2-dihexadec-9-enoylglycerol + Glycerol 3-phosphate -> CMP + H+ + Phosphatidylglycerophosphate (dihexadec-9-enoyl, n-C16:1) | cytosol | 2.7.8.5 | UE9_RS07160 or UE9_RS05810 | -
glycerol-3-phosphate acyltransferase (C18:0) | Glycerol 3-phosphate + Octadecanoyl-ACP (n-C18:0ACP) -> 1-octadecanoyl-sn-glycerol 3-phosphate + acyl carrier protein | cytosol | 2.3.1.15 | UE9_RS11265 and UE9_RS03925 | -
1-octadecanoyl-sn-glycerol 3-phosphate O-acyltransferase (n-C18:0) | 1-octadecanoyl-sn-glycerol 3-phosphate + Octadecanoyl-ACP (n-C18:0ACP) -> acyl carrier protein + 1,2-dioctadecanoyl-sn-glycerol 3-phosphate | cytosol | 2.3.1.51 | UE9_RS05340 | -
glycerol-3-phosphate acyltransferase (C18:1) | Glycerol 3-phosphate + cis-octadec-11-enoyl-[acyl-carrier protein] (n-C18:1) -> 1-octadec-11-enoyl-sn-glycerol 3-phosphate + acyl carrier protein | cytosol | 2.3.1.15 | UE9_RS03925 and UE9_RS11265 | -
1-octadec-7-enoyl-sn-glycerol 3-phosphate O-acyltransferase (n-C18:1) | 1-octadec-11-enoyl-sn-glycerol 3-phosphate + cis-octadec-11-enoyl-[acyl-carrier protein] (n-C18:1) -> acyl carrier protein + 1,2-dioctadec-11-enoyl-sn-glycerol 3-phosphate | cytosol | 2.3.1.51 | UE9_RS05340 | -
CDP-diacylglycerol synthetase (n-C18:1) | CTP + H+ + 1,2-dioctadec-11-enoyl-sn-glycerol 3-phosphate -> CDP-1,2-dioctadec-11-enoylglycerol + Diphosphate | cytosol | 2.7.7.41 | UE9_RS12580 | -
Phosphatidylglycerol synthase (n-C18:1) | CDP-1,2-dioctadec-11-enoylglycerol + Glycerol 3-phosphate -> CMP + H+ + Phosphatidylglycerophosphate (dioctadec-11-enoyl, n-C18:1) | cytosol | 2.7.8.5 | UE9_RS07160 or UE9_RS05810 | -
anteisopentadecanoyl-glycerol-3-phosphate O-acyltransferase | fa4coa,Anteiso-C15:0 CoA Anteisopentadecanoyl-CoA + Glycerol 3-phosphate + H+ -> 1-anteisopentadecanoyl-sn-glycerol 3-phosphate (12-methyl-tetradecanoyl, anteiso-C15) + CoA | cytosol | 2.3.1.15 | UE9_RS11265 and UE9_RS03925 | -
anteisopentadecanoyl-1-acylglycerol-3-phosphate O-acyltransferase | 1-anteisopentadecanoyl-sn-glycerol 3-phosphate (12-methyl-tetradecanoyl, anteiso-C15) + fa4coa,Anteiso-C15:0 CoA Anteisopentadecanoyl-CoA -> CoA + H+ + 1,2-dianteisopentadecanoyl-sn-glycerol 3-phosphate (12-methyl-tetradecanoyl, anteiso-C15) | cytosol | 2.3.1.51 | UE9_RS05340 | -
anteisopentadecanoyl-phosphatidate cytidylyltransferase | CTP + H+ + 1,2-dianteisopentadecanoyl-sn-glycerol 3-phosphate (12-methyl-tetradecanoyl, anteiso-C15) -> CDP-1,2-dianteisopentadecanoylglycerol (12-methyl-tetradecanoyl, anteiso-C15) + Diphosphate | cytosol | 2.7.7.41 | UE9_RS12580 | -
anteisopentadecanoyl-CDPdiacylglycerolsn-glycerol-3-phosphate 3-phosphatidyltransferase | CDP-1,2-dianteisopentadecanoylglycerol (12-methyl-tetradecanoyl, anteiso-C15) + Glycerol 3-phosphate -> CMP + H+ + Phosphatidylglycerophosphate (12-methyl-tetradecanoyl, anteiso-C15) | cytosol | 2.7.8.5 | UE9_RS07160 or UE9_RS05810 | -
anteisoheptadecanoyl-glycerol-3-phosphate O-acyltransferase | fa12coa,Anteiso-C17:0 CoA Anteisoheptadecanoyl-CoA + Glycerol 3-phosphate -> 1-anteisoheptadecanoyl-sn-glycerol 3-phosphate (14-methyl-hexadecanoyl, anteiso-C17) + CoA | cytosol | 2.3.1.15 | UE9_RS03925 and UE9_RS11265 | -
anteisoheptadecanoyl-1-acylglycerol-3-phosphate O-acyltransferase | 1-anteisoheptadecanoyl-sn-glycerol 3-phosphate (14-methyl-hexadecanoyl, anteiso-C17) + fa12coa,Anteiso-C17:0 CoA Anteisoheptadecanoyl-CoA -> CoA + 1,2-dianteisoheptadecanoyl-sn-glycerol 3-phosphate (14-methyl-hexadecanoyl, anteiso-C17) | cytosol | 2.3.1.51 | UE9_RS05340 | -
anteisoheptadecanoyl-phosphatidate cytidylyltransferase | CTP + H+ + 1,2-dianteisoheptadecanoyl-sn-glycerol 3-phosphate (14-methyl-hexadecanoyl, anteiso-C17) -> CDP-1,2-dianteisoheptadecanoylglycerol (14-methyl-hexadecanoyl, anteiso-C17) + Diphosphate | cytosol | 2.7.7.41 | UE9_RS12580 | -
anteisoheptadecanoyl-CDPdiacylglycerolsn-glycerol-3-phosphate 3-phosphatidyltransferase | CDP-1,2-dianteisoheptadecanoylglycerol (14-methyl-hexadecanoyl, anteiso-C17) + Glycerol 3-phosphate -> CMP + H+ + Phosphatidylglycerophosphate (14-methyl-hexadecanoyl, anteiso-C17) | cytosol | 2.7.8.5 | UE9_RS05810 or UE9_RS07160 | -
anteisoheptadecanoyl-Phosphatidylglycerophosphate phosphohydrolase | H2O + Phosphatidylglycerophosphate (14-methyl-hexadecanoyl, anteiso-C17) -> Phosphatidylglycerol (14-methyl-hexadecanoyl, anteiso-C17) + phosphate | cytosol | 3.1.3.27 | - | -
anteisoheptadecanoyl-CDPdiacylglycerol-serine O-phosphatidyltransferase | CDP-1,2-dianteisoheptadecanoylglycerol (14-methyl-hexadecanoyl, anteiso-C17) + L-serine -> CMP + H+ + Phosphatidylserine (14-methyl-hexadecanoyl, anteiso-C17) | cytosol | 2.7.8.8 | - | -
anteisoheptadecanoyl-phosphatidylserine decarboxylase | H+ + Phosphatidylserine (14-methyl-hexadecanoyl, anteiso-C17) -> CO2 + Phosphatidylethanolamine (14-methyl-hexadecanoyl, anteiso-C17) | cytosol | 4.1.1.65 | - | -
anteisoheptadecanoyl-phosphatidic acid phosphatase | H2O + 1,2-dianteisoheptadecanoyl-sn-glycerol 3-phosphate (14-methyl-hexadecanoyl, anteiso-C17) -> 1,2-Dianteisoheptadecanoyl-sn-glycerol + phosphate | cytosol | 3.1.3.4 | - | -
anteisoheptadecanoyl-UDP-glucosyltransferase (monoglucosyl) | 1,2-Dianteisoheptadecanoyl-sn-glycerol + UDPglucose <-> H+ + Monoglucosyl-1,2 dianteisoheptadecanoylglycerol + UDP | cytosol | - | - | -
anteisoheptadecanoyl-UDP-glucosyltransferase (diglucosyl) | Monoglucosyl-1,2 dianteisoheptadecanoylglycerol + UDPglucose <-> Diglucosyl-1,2 dianteisoheptadecanoylglycerol + H+ + UDP | cytosol | - | - | -
anteisoheptadecanoyl-Diacylglycerol kinase | 1,2-Dianteisoheptadecanoyl-sn-glycerol + ATP -> ADP + H+ + 1,2-dianteisoheptadecanoyl-sn-glycerol 3-phosphate (14-methyl-hexadecanoyl, anteiso-C17) | cytosol | 2.7.1.107 | UE9_RS13495 | -
isotetradecanoyl-glycerol-3-phosphate O-acyltransferase | Glycerol 3-phosphate + H+ + fa1coa,Iso-C14:0 CoA Isotetradecanoyl-CoA -> 1-isotetradecanoyl-sn-glycerol 3-phosphate (12-methyl-tridecanoyl, iso-C14) + CoA | cytosol | 2.3.1.15 | UE9_RS03925 and UE9_RS11265 | -
isotetradecanoyl-1-acylglycerol-3-phosphate O-acyltransferase | 1-isotetradecanoyl-sn-glycerol 3-phosphate (12-methyl-tridecanoyl, iso-C14) + fa1coa,Iso-C14:0 CoA Isotetradecanoyl-CoA -> CoA + H+ + 1,2-diisotetradecanoyl-sn-glycerol 3-phosphate (12-methyl-tridecanoyl, iso-C14) | cytosol | 2.3.1.51 | UE9_RS05340 | -
isotetradecanoyl-phosphatidate cytidylyltransferase | CTP + H+ + 1,2-diisotetradecanoyl-sn-glycerol 3-phosphate (12-methyl-tridecanoyl, iso-C14) -> CDP-1,2-diisotetradecanoylglycerol (12-methyl-tridecanoyl, iso-C14) + Diphosphate | cytosol | 2.7.7.41 | UE9_RS12580 | -
isotetradecanoyl-CDPdiacylglycerolsn-glycerol-3-phosphate 3-phosphatidyltransferase | CDP-1,2-diisotetradecanoylglycerol (12-methyl-tridecanoyl, iso-C14) + Glycerol 3-phosphate -> CMP + H+ + Phosphatidylglycerophosphate (12-methyltridecanoyl, iso-C14) | cytosol | 2.7.8.5 | UE9_RS07160 or UE9_RS05810 | -
isopentadecanoyl-glycerol-3-phosphate O-acyltransferase | Glycerol 3-phosphate + H+ + fa3coa,Iso-C15:0 CoA Isopentadecanoyl-CoA -> 1-isopentadecanoyl-sn-glycerol 3-phosphate (13-methyl-tetradecanoyl, iso-C15) + CoA | cytosol | 2.3.1.15 | UE9_RS11265 and UE9_RS03925 | -
isopentadecanoyl-1-acylglycerol-3-phosphate O-acyltransferase | 1-isopentadecanoyl-sn-glycerol 3-phosphate (13-methyl-tetradecanoyl, iso-C15) + fa3coa,Iso-C15:0 CoA Isopentadecanoyl-CoA -> CoA + H+ + 1,2-diisopentadecanoyl-sn-glycerol 3-phosphate (13-methyl-tetradecanoyl, iso-C15) | cytosol | 2.3.1.51 | UE9_RS05340 | -
isopentadecanoyl-phosphatidate cytidylyltransferase | CTP + H+ + 1,2-diisopentadecanoyl-sn-glycerol 3-phosphate (13-methyl-tetradecanoyl, iso-C15) -> CDP-1,2-diisopentadecanoylglycerol (13-methyl-tetradecanoyl, iso-C15) + Diphosphate | cytosol | 2.7.7.41 | UE9_RS12580 | -
isopentadecanoyl-CDPdiacylglycerolsn-glycerol-3-phosphate 3-phosphatidyltransferase | CDP-1,2-diisopentadecanoylglycerol (13-methyl-tetradecanoyl, iso-C15) + Glycerol 3-phosphate -> CMP + H+ + Phosphatidylglycerophosphate (13-methyltetradecanoyl, iso-C15) | cytosol | 2.7.8.5 | UE9_RS07160 or UE9_RS05810 | -
isohexadecanoyl-glycerol-3-phosphate O-acyltransferase | Glycerol 3-phosphate + H+ + fa6coa,Iso-C16:0 CoA Isohexadecanoyl-CoA -> 1-isohexadecanoyl-sn-glycerol 3-phosphate (14-methyl-pentadecanoyl, iso-C16) + CoA | cytosol | 2.3.1.15 | UE9_RS11265 and UE9_RS03925 | -
isohexadecanoyl-1-acylglycerol-3-phosphate O-acyltransferase | 1-isohexadecanoyl-sn-glycerol 3-phosphate (14-methyl-pentadecanoyl, iso-C16) + fa6coa,Iso-C16:0 CoA Isohexadecanoyl-CoA -> CoA + H+ + 1,2-diisohexadecanoyl-sn-glycerol 3-phosphate (14-methyl-pentadecanoyl, iso-C16) | cytosol | 2.3.1.51 | UE9_RS05340 | -
isohexadecanoyl-phosphatidate cytidylyltransferase | CTP + H+ + 1,2-diisohexadecanoyl-sn-glycerol 3-phosphate (14-methyl-pentadecanoyl, iso-C16) -> CDP-1,2-diisohexadecanoylglycerol (14-methyl-pentadecanoyl, iso-C16) + Diphosphate | cytosol | 2.7.7.41 | UE9_RS12580 | -
isohexadecanoyl-CDPdiacylglycerolsn-glycerol-3-phosphate 3-phosphatidyltransferase | CDP-1,2-diisohexadecanoylglycerol (14-methyl-pentadecanoyl, iso-C16) + Glycerol 3-phosphate -> CMP + H+ + Phosphatidylglycerophosphate (14-methylpentadecanoyl, iso-C16) | cytosol | 2.7.8.5 | UE9_RS05810 or UE9_RS07160 | -
isoheptadecanoyl-glycerol-3-phosphate O-acyltransferase | Glycerol 3-phosphate + fa11coa, Iso-C17:0 CoA Isoheptadecanoyl-CoA -> 1-isoheptadecanoyl-sn-glycerol 3-phosphate (15-methyl-hexadecanoyl, iso-C17) + CoA | cytosol | 2.3.1.15 | UE9_RS11265 and UE9_RS03925 | -
isoheptadecanoyl-1-acylglycerol-3-phosphate O-acyltransferase | 1-isoheptadecanoyl-sn-glycerol 3-phosphate (15-methyl-hexadecanoyl, iso-C17) + fa11coa, Iso-C17:0 CoA Isoheptadecanoyl-CoA -> CoA + 1,2-diisoheptadecanoyl-sn-glycerol 3-phosphate (15-methyl-hexadecanoyl, iso-C17) | cytosol | 2.3.1.51 | UE9_RS05340 | -
isoheptadecanoyl-phosphatidate cytidylyltransferase | CTP + H+ + 1,2-diisoheptadecanoyl-sn-glycerol 3-phosphate (15-methyl-hexadecanoyl, iso-C17) -> CDP-1,2-diisoheptadecanoylglycerol (15-methyl-hexadecanoyl, iso-C17) + Diphosphate | cytosol | 2.7.7.41 | UE9_RS12580 | -
isoheptadecanoyl-CDPdiacylglycerolsn-glycerol-3-phosphate 3-phosphatidyltransferase | CDP-1,2-diisoheptadecanoylglycerol (15-methyl-hexadecanoyl, iso-C17) + Glycerol 3-phosphate -> CMP + H+ + Phosphatidylglycerophosphate (15-methyl-hexadecanoyl, iso-C17) | cytosol | 2.7.8.5 | UE9_RS07160 or UE9_RS05810 | -
isoheptadecanoyl-Phosphatidylglycerophosphate phosphohydrolase | H2O + Phosphatidylglycerophosphate (15-methyl-hexadecanoyl, iso-C17) -> Phosphatidylglycerol (15-methyl-hexadecanoyl, iso-C17) + phosphate | cytosol | 3.1.3.27 | - | -
isoheptadecanoyl-CDPdiacylglycerol-serine O-phosphatidyltransferase | CDP-1,2-diisoheptadecanoylglycerol (15-methyl-hexadecanoyl, iso-C17) + L-serine -> CMP + H+ + Phosphatidylserine (15-methyl-hexadecanoyl, iso-C17) | cytosol | 2.7.8.8 | - | -
isoheptadecanoyl-phosphatidylserine decarboxylase | H+ + Phosphatidylserine (15-methyl-hexadecanoyl, iso-C17) -> CO2 + Phosphatidylethanolamine (15-methyl-hexadecanoyl, iso-C17) | cytosol | 4.1.1.65 | - | -
isoheptadecanoyl-phosphatidic acid phosphatase | H2O + 1,2-diisoheptadecanoyl-sn-glycerol 3-phosphate (15-methyl-hexadecanoyl, iso-C17) -> 1,2-Diisoheptadecanoyl-sn-glycerol + phosphate | cytosol | 3.1.3.4 | - | -
isoheptadecanoyl-Diacylglycerol kinase | 1,2-Diisoheptadecanoyl-sn-glycerol + ATP -> ADP + H+ + 1,2-diisoheptadecanoyl-sn-glycerol 3-phosphate (15-methyl-hexadecanoyl, iso-C17) | cytosol | 2.7.1.107 | UE9_RS13495 | -
glycerol-3-phosphate cytidylyltransferase | CTP + Glycerol 3-phosphate + H+ -> CDPglycerol + Diphosphate | cytosol | 2.7.7.39 | UE9_RS09470 | -
Glycerol-3-Phosphate Dehydrogenase (NAD) | Glycerol 3-phosphate + NAD+ <-> Dihydroxyacetone phosphate + H+ + NADH | cytosol | 1.1.1.94 | UE9_RS08075 or UE9_RS13640 | -
glycerol-3-phosphate dehydrogenase (NADP) | Glycerol 3-phosphate + NADP+ -> Dihydroxyacetone phosphate + H+ + NADPH | cytosol | 1.1.1.94 | UE9_RS08075 or UE9_RS13640 | -
glycerol 3 phosphate oxidase | Glycerol 3-phosphate + O2 -> Dihydroxyacetone phosphate + Hydrogen peroxide | cytosol | 1.1.3.21 | UE9_RS07145 | -
Phosphatidylserine syntase (n-C18:0) | CDP-1,2-dioctadecanoylglycerol + L-serine -> CMP + H+ + phosphatidylserine (dioctadecanoyl, n-C18:0) | cytosol | 2.7.8.8 | - | -
Phosphatidylserine decarboxylase (n-C18:0) | H+ + phosphatidylserine (dioctadecanoyl, n-C18:0) -> CO2 + phosphatidylethanolamine (dioctadecanoyl, n-C18:0) | cytosol | 4.1.1.65 | - | -
apolipoprotein N acyl transferase | Acetyl-CoA + H2O + 2,3,4,5-Tetrahydrodipicolinate <-> N Acetyl L 2 amino 6 oxopimelate + CoA | cytosol | 2.3.1.- | 1158635.3.2062.peg | -
diacylglycerol kinase (n-C12:0) | 1,2-Diacyl-sn-glycerol (didodecanoyl, n-C12:0) + ATP -> ADP + H+ + 1,2-didodecanoyl-sn-glycerol 3-phosphate | cytosol | 2.7.1.107 | UE9_RS13495 | -
diacylglycerol kinase (n-C14:0) | 1,2-Diacyl-sn-glycerol (ditetradecanoyl, n-C14:0) + ATP -> ADP + H+ + 1,2-ditetradecanoyl-sn-glycerol 3-phosphate | cytosol | 2.7.1.107 | UE9_RS13495 | -
diacylglycerol kinase (n-C14:1) | 1,2-Diacyl-sn-glycerol (ditetradec-7-enoyl, n-C14:1) + ATP -> ADP + H+ + 1,2-ditetradec-7-enoyl-sn-glycerol 3-phosphate | cytosol | 2.7.1.107 | UE9_RS13495 | -
diacylglycerol kinase (n-C16:0) | 1,2-Diacyl-sn-glycerol (dihexadecanoyl, n-C16:0) + ATP -> ADP + H+ + 1,2-dihexadecanoyl-sn-glycerol 3-phosphate | cytosol | 2.7.1.107 | UE9_RS13495 | -
diacylglycerol kinase (n-C16:1) | 1,2-Diacyl-sn-glycerol (dihexadec-9-enoyl, n-C16:1) + ATP -> ADP + H+ + 1,2-dihexadec-9-enoyl-sn-glycerol 3-phosphate | cytosol | 2.7.1.107 | UE9_RS13495 | -
diacylglycerol kinase (n-C18:0) | 1,2-Diacyl-sn-glycerol (dioctadecanoyl, n-C18:0) + ATP -> ADP + H+ + 1,2-dioctadecanoyl-sn-glycerol 3-phosphate | cytosol | 2.7.1.107 | UE9_RS13495 | -
diacylglycerol kinase (n-C18:1) | 1,2-Diacyl-sn-glycerol (dioctadec-11-enoyl, n-C18:1) + ATP -> ADP + H+ + 1,2-dioctadec-11-enoyl-sn-glycerol 3-phosphate | cytosol | 2.7.1.107 | UE9_RS13495 | -
Glycerophosphodiester Phosphodiesterase (Glycerophosphocholine) | sn-Glycero-3-phosphocholine + H2O -> Choline + Glycerol 3-phosphate + H+ | cytosol | 3.1.4.2, 3.1.4.46 | UE9_RS08790 or UE9_RS12905 | -
Glycerophosphodiester phosphodiesterase (Glycerophosphoethanolamine) | sn-Glycero-3-phosphoethanolamine + H2O -> Ethanolamine + Glycerol 3-phosphate + H+ | cytosol | 3.1.4.46 | UE9_RS08790 or UE9_RS12905 | -
Glycerophosphodiester phosphodiesterase (Glycerophosphoglycerol) | Glycerophosphoglycerol + H2O -> Glycerol 3-phosphate + Glycerol + H+ | cytosol | 3.1.4.46 | UE9_RS12905 or UE9_RS08790 | -
anteisopentadecanoyl-Diacylglycerol kinase | 1,2-Dianteisopentadecanoyl-sn-glycerol + ATP -> ADP + H+ + 1,2-dianteisopentadecanoyl-sn-glycerol 3-phosphate (12-methyl-tetradecanoyl, anteiso-C15) | cytosol | 2.7.1.107 | UE9_RS13495 | -
isohexadecanoyl-Diacylglycerol kinase | 1,2-Diisohexadecanoyl-sn-glycerol + ATP -> ADP + H+ + 1,2-diisohexadecanoyl-sn-glycerol 3-phosphate (14-methyl-pentadecanoyl, iso-C16) | cytosol | 2.7.1.107 | UE9_RS13495 | -
isopentadecanoyl-Diacylglycerol kinase | 1,2-Diisopentadecanoyl-sn-glycerol + ATP -> ADP + H+ + 1,2-diisopentadecanoyl-sn-glycerol 3-phosphate (13-methyl-tetradecanoyl, iso-C15) | cytosol | 2.7.1.107 | UE9_RS13495 | -
isotetradecanoyl-Diacylglycerol kinase | 1,2-Diisotetradecanoyl-sn-glycerol + ATP -> ADP + H+ + 1,2-diisotetradecanoyl-sn-glycerol 3-phosphate (12-methyl-tridecanoyl, iso-C14) | cytosol | 2.7.1.107 | UE9_RS13495 | -

Subsystem: Glycerophospholipid metabolism